One subsystem of Model Exported from COBRA Toolbox (hongzhonglu/yeast_GEM_multi_omics_analysis), a genome-scale metabolic model of Saccharomyces cerevisiae S288C: 11 reactions and 8 genes.

- ATP + PRPP → 5-phosphoribosyl-ATP + diphosphate in the cytoplasm. ATP phosphoribosyltransferase, encoded by HIS1.
- 5-phosphoribosyl-ATP + H2O → 1-(5-phosphoribosyl)-5'-AMP + diphosphate + H+ in the cytoplasm. phosphoribosyl-ATP pyrophosphatase, encoded by HIS4.
- 1-(5-phosphoribosyl)-5'-AMP + H2O → 1-(5-phospho-D-ribosyl)-5-[(5-phospho-D-ribosylamino)methylideneamino]imidazole-4-carboxamide in the cytoplasm. phosphoribosyl-AMP cyclohydrolase, encoded by HIS4.
- 1-(5-phospho-D-ribosyl)-5-[(5-phospho-D-ribosylamino)methylideneamino]imidazole-4-carboxamide → 5-[(5-phospho-1-deoxy-D-ribulos-1-ylamino)methylideneamino]-1-(5-phospho-D-ribosyl)imidazole-4-carboxamide in the cytoplasm. 1-(5-phosphoribosyl)-5-[(5-phosphoribosylamino)methylideneamino)imidazole-4-carboxamide isomerase, encoded by HIS6.
- 5-[(5-phospho-1-deoxy-D-ribulos-1-ylamino)methylideneamino]-1-(5-phospho-D-ribosyl)imidazole-4-carboxamide + L-glutamine → AICAR + D-erythro-1-(imidazol-4-yl)glycerol 3-phosphate + H+ + L-glutamate in the cytoplasm. Imidazole-glycerol-3-phosphate synthase, encoded by HIS7.
- D-erythro-1-(imidazol-4-yl)glycerol 3-phosphate → 3-(imidazol-4-yl)-2-oxopropyl dihydrogen phosphate + H2O in the cytoplasm. imidazoleglycerol-phosphate dehydratase, encoded by HIS3.
- 3-(imidazol-4-yl)-2-oxopropyl dihydrogen phosphate + L-glutamate → 2-oxoglutarate + L-histidinol phosphate in the cytoplasm. histidinol-phosphate transaminase, encoded by HIS5.
- H2O + L-histidinol phosphate → L-histidinol + phosphate in the cytoplasm. histidinol-phosphatase, encoded by HIS2.
- H2O + L-histidinol + 2 NAD → 3 H+ + L-histidine + 2 NADH in the cytoplasm. histidinol dehydrogenase, encoded by HIS4.
- H2O + raffinose → D-fructose + melibiose in the cytoplasm. raffinose invertase, no gene assigned. model.S(612,2007) curated (PR #222)
- H2O + NAD + Imidazole-4-acetaldehyde ⇌ 2 H+ + NADH + Imidazole-4-acetate in the cytoplasm. Imidazole acetaldehyde:NAD+ oxidoreductase, encoded by HFD1. added after new annotation (PR #142) | model.S(601,3660) curated (PR #222)

Genes: HIS6, HIS1, HIS4, HIS2, HIS5, HIS7, HIS3, HFD1

Subsystem: Histidine metabolism